One subsystem of bg11-EX_photon_e:95.61-control_28Context_Model (extrevaro/e-merlin), a genome-scale metabolic model of an organism or community that the file does not name: 3 reactions and 3 genes.
The model file names no subsystems; reactions are grouped by the subsystem or pathway that their identifiers have in BiGG, VMH, KEGG or MetaCyc, so a group may be only a fragment of its pathway.

reaction | equation | compartment | EC | gene rule | PMID
Malic enzyme (NADP) | NADP+ + L-Malate → NADPH + CO2 + Pyruvate | cytosol | 1.1.1.40 | SGL_RS02305 | -
Inorganic diphosphatase | H2O + Diphosphate → H+ + 2 Phosphate | cytosol | 3.6.1.1 | SGL_RS11485 | -
Phosphoenolpyruvate carboxylase | H2O + CO2 + Phosphoenolpyruvate → H+ + Phosphate + Oxaloacetate | cytosol | 4.1.1.31 | SGL_RS11290 | -

Genes: SGL_RS02305, SGL_RS11485, SGL_RS11290

Subsystem: Anaplerotic Reactions